Lysine biosynthesis in an organism or community that the file does not name
Subsystem of NT5001 (franciscozorrilla/melanie_screen_GEMs), a genome-scale metabolic model of an organism or community that the file does not name. It holds 4 reactions and 2 genes.
The model file names no subsystems; reactions are grouped by the subsystem or pathway that their identifiers have in BiGG, VMH, KEGG or MetaCyc, so a group may be only a fragment of its pathway.

reaction | equation | compartment | EC | gene rule | PMID
DHDPRx_r: Dihydrodipicolinate reductase (NADH) reversible | 2,3-Dihydrodipicolinate + H+ + NADH <-> NAD+ + 2,3,4,5-Tetrahydrodipicolinate | cytosol | 1.3.1.26 | NZ_AP025240_1_1359 | -
THPAT: L-2,3,4,5-tetrahydrodipicolinate N2-acetyltransferase | Acetyl-CoA + H2O + 2,3,4,5-Tetrahydrodipicolinate -> CoA + N-Acetyl-L-2-amino-6-oxopimelate | cytosol | 2.3.1.89 | - | -
ADAPAT: E N-acetyl-L,L-diaminopimelate aminotransferase | L-Glutamate + N-Acetyl-L-2-amino-6-oxopimelate <-> 2-Oxoglutarate + N6-Acetyl-LL-2,6-diaminoheptanedioate | cytosol | 2.6.1.- | NZ_AP025240_1_795 | -
DAPDA: N-acetyl-L,L-diaminopimelate deacetylase | H2O + N6-Acetyl-LL-2,6-diaminoheptanedioate <-> LL-2,6-Diaminoheptanedioate + Acetate | cytosol | 3.5.1.47 | - | -